NAD metabolism in Neisseria macacae ATCC 33926
Subsystem of AGORA 1.03 Neisseria macacae ATCC 33926, a genome-scale metabolic model of Neisseria macacae ATCC 33926. It holds 18 reactions and 13 genes.

- L-aspartate(1-) + H2O + O2 => Hydrogen peroxide + Ammonium + Oxaloacetate in the cytosol. L-aspartate oxidase (EC 1.4.3.16, 1.4.3.2), encoded by g.28897.CDS.551 or g.28897.CDS.997.
- L-aspartate(1-) + Fumarate => H+ + Iminoaspartate + Succinate in the cytosol. L-aspartate oxidase (EC 1.5.99), no gene assigned.
- Dihydroxyacetone phosphate + Iminoaspartate => 2 H2O + phosphate + quinolinate(2-) in the cytosol. quinolinate synthase (EC 2.5.1.72), encoded by g.28897.CDS.798.
- 2 H+ + 5-Phospho-alpha-D-ribose 1-diphosphate + quinolinate(2-) => CO2 + Nicotinate D-ribonucleotide + Diphosphate in the cytosol. Nicotinate-Nucleotide Diphosphorylase (Carboxylating) (EC 2.4.2.19), encoded by g.28897.CDS.249.
- ATP + H+ + Nicotinate D-ribonucleotide => Deamino-NAD+ + Diphosphate in the cytosol. Nicotinate-Nucleotide Adenylyltransferase (EC 2.7.7.1, 2.7.7.18), encoded by g.28897.CDS.2151 or g.28897.CDS.2151.
- ATP + Deamino-NAD+ + Ammonium => AMP + H+ + NAD+ + Diphosphate in the cytosol. NAD synthase (nh3) (EC 6.3.1.5, 6.3.5.1), encoded by g.28897.CDS.1912.
- ATP + Deamino-NAD+ + L-glutamine + H2O => AMP + L-glutamate(1-) + H+ + NAD+ + Diphosphate in the cytosol. NAD Synthase (Glutamine-Hydrolysing) (EC 6.3.5.1), no gene assigned.
- 5,6-Dimethylbenzimidazole + Nicotinate D-ribonucleotide => N1-(5-Phospho-alpha-D-ribosyl)-5,6-dimethylbenzimidazole + H+ + Nicotinate in the cytosol. Nicotinate-nucleotide dimethylbenzimidazole phosphoribosyltransferase (EC 2.4.2.21), encoded by unknown gene.
- H+ + Nicotinate + 5-Phospho-alpha-D-ribose 1-diphosphate => Nicotinate D-ribonucleotide + Diphosphate in the cytosol. NAPRTase (EC 2.4.2.11), encoded by g.28897.CDS.1303.
- L-aspartate(1-) + O2 => Hydrogen peroxide + H+ + Iminoaspartate in the cytosol. L-aspartate oxidase (EC 1.4.3.16), encoded by g.28897.CDS.997 or g.28897.CDS.551.
- ATP + NAD+ => ADP + H+ + NADP+ in the cytosol. NAD Kinase (EC 2.7.1.23), encoded by g.28897.CDS.1210.
- dTTP + NAD+ => dTDP + H+ + NADP+ in the cytosol. NAD kinase (dTTP) (EC 2.7.1.23), encoded by g.28897.CDS.1210.
- H2O + NAD+ => ADPribose + H+ + Nicotinamide in the cytosol. NAD Nucleosidase (EC 3.2.2.5, 3.2.2.6, 3.5.1.-), no gene assigned.
- H2O + Nicotinamide => Nicotinate + Ammonium in the cytosol. nicotinamidase (EC 3.5.1.19), encoded by g.28897.CDS.2429 or g.28897.CDS.2319.
- ATP + H+ + NMN => NAD+ + Diphosphate in the cytosol. nicotinamide-nucleotide adenylyltransferase (EC 2.7.7.1, 2.7.7.18), encoded by g.28897.CDS.2151.
- ADP + H+ + NMN => ATP + N-Ribosylnicotinamide in the cytosol. NMN phosphatase, encoded by g.28897.CDS.351.
- NAD+ + NADPH <=> NADH + NADP+ in the cytosol. NAD(P) transhydrogenase (B-specific), encoded by g.28897.CDS.994 or g.28897.CDS.266.
- 2 H+ [extracellular space] + NADH [cytosol] + NADP+ [cytosol] => 2 H+ [cytosol] + NAD+ [cytosol] + NADPH [cytosol]. NAD(P) transhydrogenase (EC 1.6.1.1), encoded by g.28897.CDS.994 and g.28897.CDS.266.